One subsystem of 36834.0 (lanl/friendlyNets), a genome-scale metabolic model of Clostridium celatum: 8 reactions and 7 genes.
The model file names no subsystems; reactions are grouped by the subsystem or pathway that their identifiers have in BiGG, VMH, KEGG or MetaCyc, so a group may be only a fragment of its pathway.

1. ATP:thiamine diphosphotransferase, EC 2.7.6.2
   Thiamin + ATP → TPP + AMP + H+  (cytosol)
   Genes: MCE9653830.1

2. Thiamin hydrolase, EC 3.5.99.2
   H2O + Thiamin → 4-Methyl-5--2-hydroxyethyl-thiazole + H+ + Toxopyrimidine  (cytosol)
   Genes: MCE9653662.1

3. ATP:4-amino-5-hydroxymethyl-2-methylpyrimidine 5-phosphotransferase, EC 2.7.1.49
   Toxopyrimidine + ATP → 4-Amino-5-phosphomethyl-2-methylpyrimidine + ADP + H+  (cytosol)
   Genes: MCE9653660.1

4. ATP:4-amino-2-methyl-5-phosphomethylpyrimidine phosphotransferase, EC 2.7.4.7
   ATP + H+ + 4-Amino-5-phosphomethyl-2-methylpyrimidine → ADP + 4-Amino-2-methyl-5-diphosphomethylpyrimidine  (cytosol)
   Genes: MCE9653660.1

5. 2-methyl-4-amino-5-hydroxymethylpyrimidine-diphosphate:4-methyl-5-(2-phosphoethyl)-thiazole 2-methyl-4-aminopyridine-5-methenyltransferase, EC 2.5.1.3
   4-Methyl-5--2-phosphoethyl-thiazole + 4-Amino-2-methyl-5-diphosphomethylpyrimidine → Thiamine phosphate + PPi  (cytosol)
   Genes: MCE9653664.1

6. thiamine-phosphate diphosphorylase, EC 2.5.1.3
   2-(2-Carboxy-4-methylthiazol-5-yl)ethyl phosphate + 2 H+ + 4-Amino-2-methyl-5-diphosphomethylpyrimidine → CO2 + PPi + Thiamine phosphate  (cytosol)
   Genes: MCE9653664.1

7. ATP:4-methyl-5-(2-hydroxyethyl)-thiazole 2-phosphotransferase, EC 2.7.1.50
   ATP + 4-Methyl-5--2-hydroxyethyl-thiazole → ADP + H+ + 4-Methyl-5--2-phosphoethyl-thiazole  (cytosol)
   Genes: MCE9653661.1

8. 1-Deoxy-D-xylulose-5-phosphate pyruvate-lyase (carboxylating), EC 2.2.1.7
   Pyruvate + H+ + Glyceraldehyde3-phosphate → CO2 + 1-deoxy-D-xylulose5-phosphate  (cytosol)
   Genes: MCE9655554.1 or MCE9654738.1

Genes: MCE9653664.1, MCE9653660.1, MCE9653830.1, MCE9653662.1, MCE9655554.1, MCE9654738.1, MCE9653661.1

Subsystem: Thiamine metabolism